Cardiolipin Biosynthesis CL(10:0/i-12:0/i-14:0/21:0) (SMP0180488, PW182180)

Organism: Homo sapiens
Category: Metabolic

Summary:
Cardiolipin (CL) is an important component of the inner mitochondrial membrane where it constitutes about 20% of the total lipid composition. It is essential for the optimal function of numerous enzymes that are involved in mitochondrial energy metabolism (Wikipedia). Cardiolipin biosynthesis occurs mainly in the mitochondria, but there also exists an alternative synthesis route for CDP-diacylglycerol that takes place in the endoplasmic reticulum. This second route may supplement this pathway. All membrane-localized enzymes are coloured dark green in the image. First, dihydroxyacetone phosphate (or glycerone phosphate) from glycolysis is used by the cytosolic enzyme glycerol-3-phosphate dehydrogenase [NAD(+)] to synthesize sn-glycerol 3-phosphate. Second, the mitochondrial outer membrane enzyme glycerol-3-phosphate acyltransferase esterifies an acyl-group to the sn-1 position of sn-glycerol 3-phosphate to form 1-acyl-sn-glycerol 3-phosphate (lysophosphatidic acid or LPA). Third, the enzyme 1-acyl-sn-glycerol-3-phosphate acyltransferase converts LPA into phosphatidic acid (PA or 1,2-diacyl-sn-glycerol 3-phosphate) by esterifying an acyl-group to the sn-2 position of the glycerol backbone. PA is then transferred to the inner mitochondrial membrane to continue cardiolipin synthesis. Fourth, magnesium-dependent phosphatidate cytidylyltransferase catalyzes the conversion of PA into CDP-diacylglycerol. Fifth, CDP-diacylglycerol--glycerol-3-phosphate 3-phosphatidyltransferase synthesizes phosphatidylglycerophosphate (PGP). Sixth, phosphatidylglycerophosphatase and protein-tyrosine phosphatase dephosphorylates PGP to form phosphatidylglycerol (PG). Last, cardiolipin synthase catalyzes the synthesis of cardiolipin by transferring a phosphatidyl group from a second CDP-diacylglycerol to PG. It requires a divalent metal cation cofactor.

Proteins:
Glycerol-3-phosphate dehydrogenase [NAD(+)], cytoplasmic (GPD1, P21695); 1-Acyl-sn-glycerol-3-phosphate acyltransferase epsilon (AGPAT5, Q9NUQ2); Phosphatidate cytidylyltransferase 2 (CDS2, O95674); CDP-diacylglycerol--glycerol-3-phosphate 3-phosphatidyltransferase, mitochondrial (PGS1, Q32NB8); Phosphatidylglycerophosphatase and protein-tyrosine phosphatase 1 (PTPMT1, Q8WUK0); Cardiolipin synthase (CRLS1, Q9UJA2); Glycerol-3-phosphate acyltransferase

Genes in the diagram:
GPAM

Metabolites:
Coenzyme A; Cytidine monophosphate; Cytidine triphosphate; Decanoyl-CoA; Dihydroxyacetone phosphate; Glycerol 3-phosphate; Hydrogen Ion; Isododecanoyl-CoA; LysoPA(10:0/0:0); NAD; NADH; PA(10:0/i-12:0); PG(16:0/16:0); Phosphate; Pyrophosphate; Water

Reactions among these elements:
1. Dihydroxyacetone phosphate + NADH => Glycerol 3-phosphate + NAD; catalysed by Glycerol-3-phosphate dehydrogenase [NAD(+)], cytoplasmic (GPD1)
2. Decanoyl-CoA + Glycerol 3-phosphate => Coenzyme A + LysoPA(10:0/0:0); catalysed by Glycerol-3-phosphate acyltransferase (GPAM), glycerol-3-phosphate acyltransferase
3. LysoPA(10:0/0:0) + Isododecanoyl-CoA => Coenzyme A + PA(10:0/i-12:0); catalysed by 1-Acyl-sn-glycerol-3-phosphate acyltransferase epsilon

References:
PMID 16678169, PMID 21173190, PMID 22409430, PMID 16460752, PMID 24549054, PMID 7772607, PMID 14702039, PMID 17974005